# Biosynthesis of cofactors - Halomonas chromatireducens (part 1 of 2)
KEGG pathway hco01240
Organism: Halomonas chromatireducens (Prokaryotes > Bacteria > other Gammaproteobacteria > Halomonas)
The steps and any description are KEGG's general ones. This genome's genes are matched to them by orthology.
Class: Pathway map

Heme biosynthesis, plants and bacteria, glutamate => heme (module M00121, complete in this genome):
1) L-Glutamate => L-Glutamyl-tRNA(Glu). tRNA(Glu) + L-Glutamate + ATP <=> L-Glutamyl-tRNA(Glu) + Diphosphate + AMP (R05578, EC 6.1.1.17). Catalysed by glutamyl-tRNA synthetase: gltX (LOKO_02804).
2) L-Glutamyl-tRNA(Glu) => (S)-4-Amino-5-oxopentanoate. L-Glutamyl-tRNA(Glu) + NADPH + H+ <=> (S)-4-Amino-5-oxopentanoate + tRNA(Glu) + NADP+ (R04109, EC 1.2.1.70). Catalysed by glutamyl-tRNA reductase: hemA (LOKO_01137).
3) (S)-4-Amino-5-oxopentanoate => 5-Aminolevulinate. 5-Aminolevulinate <=> (S)-4-Amino-5-oxopentanoate (R02272, EC 5.4.3.8). Catalysed by glutamate-1-semialdehyde 2,1-aminomutase: hemL (LOKO_01097).
4) 5-Aminolevulinate => Porphobilinogen. 2 5-Aminolevulinate <=> Porphobilinogen + 2 H2O (R00036, EC 4.2.1.24). Catalysed by porphobilinogen synthase: hemB (LOKO_02953).
5) Porphobilinogen => Hydroxymethylbilane. 4 Porphobilinogen + H2O <=> Hydroxymethylbilane + 4 Ammonia (R00084, EC 2.5.1.61). Catalysed by hydroxymethylbilane synthase: hemC (LOKO_03492).
6) Hydroxymethylbilane => Uroporphyrinogen III. Hydroxymethylbilane <=> Uroporphyrinogen III + H2O (R03165, EC 4.2.1.75). Catalysed by uroporphyrinogen-III synthase: hemD (LOKO_03491).
7) Uroporphyrinogen III => Coproporphyrinogen III. Uroporphyrinogen III <=> Coproporphyrinogen III + 4 CO2 (R03197, EC 4.1.1.37). Catalysed by uroporphyrinogen decarboxylase: hemE (LOKO_01657).
8) Coproporphyrinogen III => Protoporphyrinogen IX. Coproporphyrinogen III + Oxygen <=> Protoporphyrinogen IX + 2 CO2 + 2 H2O (R03220, EC 1.3.3.3). Catalysed by coproporphyrinogen III oxidase: hemF (LOKO_00219). Alternatively: Coproporphyrinogen III + 2 S-Adenosyl-L-methionine <=> Protoporphyrinogen IX + 2 CO2 + 2 L-Methionine + 2 5'-Deoxyadenosine (R06895, EC 1.3.98.3). Catalysed by oxygen-independent coproporphyrinogen III oxidase: hemN_1 (LOKO_00669), hemN_3 (LOKO_01683).
9) Protoporphyrinogen IX => Protoporphyrin. Reaction R03222 or R09489 or R12605. No gene is listed for this step.
10) Protoporphyrin => Heme. Protoporphyrin + Fe2+ <=> Heme + 2 H+ (R00310, EC 4.98.1.1). Catalysed by protoporphyrin/coproporphyrin ferrochelatase: hemH (LOKO_02220).

Cobalamin biosynthesis, cobyrinate a,c-diamide => cobalamin (module M00122, complete in this genome):
1) Cob(II)yrinate a,c diamide => Adenosyl cobyrinate a,c diamide. 2 ATP + 2 Cob(II)yrinate a,c diamide + [Reduced NADPH---hemoprotein reductase] <=> 2 Triphosphate + 2 Adenosyl cobyrinate a,c diamide + [Oxidized NADPH---hemoprotein reductase] (R12184, EC 2.5.1.17). Catalysed by cob(I)alamin adenosyltransferase: LOKO_02687; cob(I)alamin adenosyltransferase: cobO (LOKO_03050).
2) Adenosyl cobyrinate a,c diamide => Adenosyl cobyrinate hexaamide. Adenosyl cobyrinate a,c diamide + 4 L-Glutamine + 4 ATP + 4 H2O <=> Adenosyl cobyrinate hexaamide + 4 L-Glutamate + 4 Orthophosphate + 4 ADP (R05225, EC 6.3.5.10). Catalysed by adenosylcobyric acid synthase: cobQ (LOKO_03049).
3) Adenosyl cobyrinate hexaamide => Adenosyl cobinamide. ATP + Adenosyl cobyrinate hexaamide + (R)-1-Aminopropan-2-ol <=> ADP + Orthophosphate + Adenosyl cobinamide (R07302, EC 6.3.1.10). Catalysed by adenosylcobinamide-phosphate synthase: LOKO_03148.
4) Adenosyl cobinamide => Adenosyl cobinamide phosphate. Adenosyl cobinamide + ATP <=> Adenosyl cobinamide phosphate + ADP (R05221, EC 2.7.1.156). Catalysed by adenosylcobinamide kinase / adenosylcobinamide-phosphate guanylyltransferase: cobP (LOKO_03150), LOKO_03153. Alternatively: Adenosyl cobinamide + GTP <=> Adenosyl cobinamide phosphate + GDP (R06558, EC 2.7.1.156). Catalysed by adenosylcobinamide kinase / adenosylcobinamide-phosphate guanylyltransferase: cobP, LOKO_03153.
* Alternative to steps 3-4: Adenosyl cobyrinate hexaamide => Adenosyl cobinamide phosphate. Adenosyl cobyrinate hexaamide + D-1-Aminopropan-2-ol O-phosphate + ATP <=> Adenosyl cobinamide phosphate + ADP + Orthophosphate (R06529, EC 6.3.1.10). Catalysed by adenosylcobinamide-phosphate synthase: LOKO_03148.
5) Adenosyl cobinamide phosphate => Adenosine-GDP-cobinamide. Adenosyl cobinamide phosphate + GTP <=> Adenosine-GDP-cobinamide + Diphosphate (R05222, EC 2.7.7.62). Catalysed by adenosylcobinamide kinase / adenosylcobinamide-phosphate guanylyltransferase: cobP, LOKO_03153.
6) New starting compound: Dimethylbenzimidazole => N1-(5-Phospho-alpha-D-ribosyl)-5,6-dimethylbenzimidazole. Nicotinate D-ribonucleotide + Dimethylbenzimidazole <=> Nicotinate + N1-(5-Phospho-alpha-D-ribosyl)-5,6-dimethylbenzimidazole + H+ (R04148, EC 2.4.2.21). Catalysed by nicotinate-nucleotide--dimethylbenzimidazole phosphoribosyltransferase: cobT (LOKO_03147).
7) N1-(5-Phospho-alpha-D-ribosyl)-5,6-dimethylbenzimidazole => alpha-Ribazole. N1-(5-Phospho-alpha-D-ribosyl)-5,6-dimethylbenzimidazole + H2O <=> alpha-Ribazole + Orthophosphate (R04594, EC 3.1.3.73). Catalysed by alpha-ribazole phosphatase: gpmA (LOKO_03152).
8) Adenosine-GDP-cobinamide + alpha-Ribazole => Cobamide coenzyme. Cobamide coenzyme + GMP <=> Adenosine-GDP-cobinamide + alpha-Ribazole (R05223, EC 2.7.8.26). Catalysed by adenosylcobinamide-GDP ribazoletransferase: cobS_2 (LOKO_03151).

Riboflavin biosynthesis, plants and bacteria, GTP => riboflavin/FMN/FAD (module M00125, complete in this genome):
1) GTP => 2,5-Diamino-6-(5-phospho-D-ribosylamino)pyrimidin-4(3H)-one. GTP + 4 H2O <=> Formate + 2,5-Diamino-6-(5-phospho-D-ribosylamino)pyrimidin-4(3H)-one + 2 Orthophosphate (R00425, EC 3.5.4.25). Catalysed by GTP cyclohydrolase II: ribA (LOKO_01656); 3,4-dihydroxy 2-butanone 4-phosphate synthase / GTP cyclohydrolase II: ribBA (LOKO_00742).
2) 2,5-Diamino-6-(5-phospho-D-ribosylamino)pyrimidin-4(3H)-one => 5-Amino-6-(5'-phosphoribosylamino)uracil. 2,5-Diamino-6-(5-phospho-D-ribosylamino)pyrimidin-4(3H)-one + H2O <=> 5-Amino-6-(5'-phosphoribosylamino)uracil + Ammonia (R03459, EC 3.5.4.26). Catalysed by diaminohydroxyphosphoribosylaminopyrimidine deaminase / 5-amino-6-(5-phosphoribosylamino)uracil reductase: ribD (LOKO_00741).
3) 5-Amino-6-(5'-phosphoribosylamino)uracil => 5-Amino-6-(5'-phospho-D-ribitylamino)uracil. 5-Amino-6-(5'-phospho-D-ribitylamino)uracil + NADP+ <=> 5-Amino-6-(5'-phosphoribosylamino)uracil + NADPH + H+ (R03458, EC 1.1.1.193). Catalysed by diaminohydroxyphosphoribosylaminopyrimidine deaminase / 5-amino-6-(5-phosphoribosylamino)uracil reductase: ribD.
4) 5-Amino-6-(5'-phospho-D-ribitylamino)uracil => 5-Amino-6-(1-D-ribitylamino)uracil. 5-Amino-6-(5'-phospho-D-ribitylamino)uracil + H2O <=> 5-Amino-6-(1-D-ribitylamino)uracil + Orthophosphate (R07280, EC 3.1.3.104). Catalysed by FMN hydrolase / 5-amino-6-(5-phospho-D-ribitylamino)uracil phosphatase: yigB (LOKO_03500).
5) New starting compound: D-Ribulose 5-phosphate => L-3,4-Dihydroxybutan-2-one 4-phosphate. D-Ribulose 5-phosphate <=> L-3,4-Dihydroxybutan-2-one 4-phosphate + Formate (R07281, EC 4.1.99.12). Catalysed by 3,4-dihydroxy 2-butanone 4-phosphate synthase / GTP cyclohydrolase II: ribBA.
6) 5-Amino-6-(1-D-ribitylamino)uracil + L-3,4-Dihydroxybutan-2-one 4-phosphate => 6,7-Dimethyl-8-(D-ribityl)lumazine. 5-Amino-6-(1-D-ribitylamino)uracil + L-3,4-Dihydroxybutan-2-one 4-phosphate <=> 6,7-Dimethyl-8-(D-ribityl)lumazine + 2 H2O + Orthophosphate (R04457, EC 2.5.1.78). Catalysed by 6,7-dimethyl-8-ribityllumazine synthase: ribH (LOKO_00743).
7) 6,7-Dimethyl-8-(D-ribityl)lumazine => Riboflavin. 2 6,7-Dimethyl-8-(D-ribityl)lumazine <=> Riboflavin + 5-Amino-6-(1-D-ribitylamino)uracil (R00066, EC 2.5.1.9). Catalysed by riboflavin synthase: ribC (LOKO_02057).
8) Riboflavin => FMN. ATP + Riboflavin <=> ADP + FMN (R00549, EC 2.7.1.26). Catalysed by riboflavin kinase / FMN adenylyltransferase: ribF (LOKO_00174).
9) FMN => FAD. ATP + FMN <=> Diphosphate + FAD (R00161, EC 2.7.7.2). Catalysed by riboflavin kinase / FMN adenylyltransferase: ribF.

Ubiquinone biosynthesis, prokaryotes, chorismate (+ polyprenyl-PP) => ubiquinol (module M00117, complete in this genome):
1) Chorismate <=> 4-Hydroxybenzoate. 4-Hydroxybenzoate + Pyruvate <=> Chorismate (R01302, EC 4.1.3.40). Catalysed by chorismate lyase: ubiC (LOKO_02285).
2) 4-Hydroxybenzoate + all-trans-Polyprenyl diphosphate => 4-Hydroxy-3-polyprenylbenzoate. all-trans-Polyprenyl diphosphate + 4-Hydroxybenzoate <=> 4-Hydroxy-3-polyprenylbenzoate + Diphosphate (R05000, EC 2.5.1.39). Catalysed by 4-hydroxybenzoate polyprenyltransferase: ubiA (LOKO_02286).
3) 4-Hydroxy-3-polyprenylbenzoate => 2-Polyprenylphenol. 2-Polyprenylphenol + CO2 <=> 4-Hydroxy-3-polyprenylbenzoate (R04985, EC 4.1.1.98). Catalysed by 4-hydroxy-3-polyprenylbenzoate decarboxylase: ubiD (LOKO_02961); flavin prenyltransferase: LOKO_01248.
4) 2-Polyprenylphenol => 2-Polyprenyl-6-hydroxyphenol. 2-Polyprenylphenol + NADPH + H+ + Oxygen <=> 2-Polyprenyl-6-hydroxyphenol + NADP+ + H2O (R08768, EC 1.14.13.240). Catalysed by 2-polyprenylphenol 6-hydroxylase: ubiI (LOKO_01061).
5) 2-Polyprenyl-6-hydroxyphenol => 2-Polyprenyl-6-methoxyphenol. 2-Polyprenyl-6-hydroxyphenol + S-Adenosyl-L-methionine <=> 2-Polyprenyl-6-methoxyphenol + S-Adenosyl-L-homocysteine (R08769, EC 2.1.1.222). Catalysed by 2-polyprenyl-6-hydroxyphenyl methylase / 3-demethylubiquinone-9 3-methyltransferase: ubiG_2 (LOKO_01863).
6) 2-Polyprenyl-6-methoxyphenol => 2-Methoxy-6-all-trans-polyprenyl-1,4-benzoquinol. 2-Polyprenyl-6-methoxyphenol + Oxygen <=> 2-Methoxy-6-all-trans-polyprenyl-1,4-benzoquinol + H2O (R12658, EC 1.14.13.-). Catalysed by 2-octaprenyl-6-methoxyphenol hydroxylase: ubiH (LOKO_01062).
7) 2-Methoxy-6-all-trans-polyprenyl-1,4-benzoquinol => 5-Methoxy-2-methyl-3-(all-trans-polyprenyl)benzene-1,4-diol. S-Adenosyl-L-methionine + 2-Methoxy-6-all-trans-polyprenyl-1,4-benzoquinol <=> S-Adenosyl-L-homocysteine + 5-Methoxy-2-methyl-3-(all-trans-polyprenyl)benzene-1,4-diol (R09737, EC 2.1.1.201). Catalysed by demethylmenaquinone methyltransferase / 2-methoxy-6-polyprenyl-1,4-benzoquinol methylase: ubiE_2 (LOKO_02945).
8) 5-Methoxy-2-methyl-3-(all-trans-polyprenyl)benzene-1,4-diol => 3-Demethylubiquinol. 5-Methoxy-2-methyl-3-(all-trans-polyprenyl)benzene-1,4-diol + Reduced acceptor + Oxygen <=> 3-Demethylubiquinol + Acceptor + H2O (R12067, EC 1.14.99.60). Catalysed by 3-demethoxyubiquinol 3-hydroxylase: coq7 (LOKO_02197).
9) 3-Demethylubiquinol => Ubiquinol. S-Adenosyl-L-methionine + 3-Demethylubiquinol <=> S-Adenosyl-L-homocysteine + Ubiquinol (R12657, EC 2.1.1.64). Catalysed by 2-polyprenyl-6-hydroxyphenyl methylase / 3-demethylubiquinone-9 3-methyltransferase: ubiG_2.

NAD biosynthesis, aspartate => quinolinate => NAD (module M00115, complete in this genome):
1) L-Aspartate => Iminoaspartate. L-Aspartate + Oxygen <=> Iminoaspartate + Hydrogen peroxide (R00481, EC 1.4.3.16). Catalysed by L-aspartate oxidase: nadB (LOKO_00920). Alternatively: L-Aspartate + NAD+ <=> Iminoaspartate + NADH + H+ (R07410, EC 1.4.1.21). Catalysed by aspartate dehydrogenase: nadX (LOKO_02885). Alternatively: L-Aspartate + NADP+ <=> Iminoaspartate + NADPH + H+ (R07407, EC 1.4.1.21). Catalysed by aspartate dehydrogenase: nadX.
2) Iminoaspartate => Quinolinate. Quinolinate + 2 H2O + Orthophosphate <=> Iminoaspartate + Glycerone phosphate (R04292, EC 2.5.1.72). Catalysed by quinolinate synthase: nadA (LOKO_00630).
3) Quinolinate => Nicotinate D-ribonucleotide. Nicotinate D-ribonucleotide + Diphosphate + CO2 <=> Quinolinate + 5-Phospho-alpha-D-ribose 1-diphosphate (R03348, EC 2.4.2.19). Catalysed by nicotinate-nucleotide pyrophosphorylase (carboxylating): nadC (LOKO_00641).
4) Nicotinate D-ribonucleotide => Deamino-NAD+. ATP + Nicotinate D-ribonucleotide <=> Diphosphate + Deamino-NAD+ (R03005, EC 2.7.7.18). Catalysed by nicotinate-nucleotide adenylyltransferase: nadD (LOKO_01254).
5) Deamino-NAD+ => NAD+. ATP + Deamino-NAD+ + Ammonia <=> AMP + Diphosphate + NAD+ (R00189, EC 6.3.1.5). Catalysed by NAD+ synthase: nadE_2 (LOKO_03047). Alternatively: ATP + Deamino-NAD+ + L-Glutamine + H2O <=> AMP + Diphosphate + NAD+ + L-Glutamate (R00257, EC 6.3.5.1). Catalysed by NAD+ synthase (glutamine-hydrolysing): nadE_1 (LOKO_00084).

Siroheme biosynthesis, glutamyl-tRNA => siroheme (module M00846, complete in this genome):
1) L-Glutamyl-tRNA(Glu) => (S)-4-Amino-5-oxopentanoate. Reaction R04109 (hemA), as in step 2 of module M00121.
2) (S)-4-Amino-5-oxopentanoate => 5-Aminolevulinate. Reaction R02272 (hemL), as in step 3 of module M00121.
3) 5-Aminolevulinate => Porphobilinogen. Reaction R00036 (hemB), as in step 4 of module M00121.
4) Porphobilinogen => Hydroxymethylbilane. Reaction R00084 (hemC), as in step 5 of module M00121.
5) Hydroxymethylbilane => Uroporphyrinogen III. Reaction R03165 (hemD), as in step 6 of module M00121.
6) Uroporphyrinogen III => Precorrin 2. 2 S-Adenosyl-L-methionine + Uroporphyrinogen III <=> 2 S-Adenosyl-L-homocysteine + Precorrin 2 (R03194, EC 2.1.1.107). Catalysed by uroporphyrin-III C-methyltransferase / precorrin-2 dehydrogenase / sirohydrochlorin ferrochelatase: cysG_1 (LOKO_01711), cysG_2 (LOKO_01772); uroporphyrin-III C-methyltransferase: hemX (LOKO_03490).
7) Precorrin 2 => Sirohydrochlorin. Precorrin 2 + NAD+ <=> Sirohydrochlorin + NADH + H+ (R03947, EC 1.3.1.76). Catalysed by uroporphyrin-III C-methyltransferase / precorrin-2 dehydrogenase / sirohydrochlorin ferrochelatase: cysG_1, cysG_2.
8) Sirohydrochlorin => Siroheme. Siroheme + 2 H+ <=> Fe2+ + Sirohydrochlorin (R02864, EC 4.99.1.4). Catalysed by uroporphyrin-III C-methyltransferase / precorrin-2 dehydrogenase / sirohydrochlorin ferrochelatase: cysG_1, cysG_2.

Pyridoxal phosphate biosynthesis, erythrose-4P => pyridoxal-P (module M00124, complete in this genome):
1) D-Erythrose 4-phosphate <=> 4-Phospho-D-erythronate. D-Erythrose 4-phosphate + NAD+ + H2O <=> 4-Phospho-D-erythronate + NADH + H+ (R01825, EC 1.2.1.72). Catalysed by D-erythrose 4-phosphate dehydrogenase: epd (LOKO_00038).
2) 4-Phospho-D-erythronate <=> 2-Oxo-3-hydroxy-4-phosphobutanoate. 4-Phospho-D-erythronate + NAD+ <=> 2-Oxo-3-hydroxy-4-phosphobutanoate + NADH + H+ (R04210, EC 1.1.1.290). Catalysed by erythronate-4-phosphate dehydrogenase: pdxB (LOKO_02657).
3) 2-Oxo-3-hydroxy-4-phosphobutanoate <=> O-Phospho-4-hydroxy-L-threonine. O-Phospho-4-hydroxy-L-threonine + 2-Oxoglutarate <=> 2-Oxo-3-hydroxy-4-phosphobutanoate + L-Glutamate (R05085, EC 2.6.1.52). Catalysed by phosphoserine aminotransferase: serC (LOKO_01617).
4) O-Phospho-4-hydroxy-L-threonine => 2-Amino-3-oxo-4-phosphonooxybutyrate. O-Phospho-4-hydroxy-L-threonine + NAD+ <=> 2-Amino-3-oxo-4-phosphonooxybutyrate + NADH + H+ (R05681, EC 1.1.1.262). Catalysed by 4-hydroxythreonine-4-phosphate dehydrogenase: pdxA1 (LOKO_02191).
5) 2-Amino-3-oxo-4-phosphonooxybutyrate => 3-Amino-2-oxopropyl phosphate. 2-Amino-3-oxo-4-phosphonooxybutyrate <=> 3-Amino-2-oxopropyl phosphate + CO2 (R07406, EC 1.1.1.262). Catalysed by 4-hydroxythreonine-4-phosphate dehydrogenase: pdxA1.
6) 3-Amino-2-oxopropyl phosphate => Pyridoxine phosphate. 3-Amino-2-oxopropyl phosphate + 1-Deoxy-D-xylulose 5-phosphate <=> Pyridoxine phosphate + Orthophosphate + 2 H2O (R05838, EC 2.6.99.2). Catalysed by pyridoxine 5-phosphate synthase: pdxJ (LOKO_02076).
7) Pyridoxine phosphate => Pyridoxal phosphate. Pyridoxine phosphate + Oxygen <=> Hydrogen peroxide + Pyridoxal phosphate (R00278, EC 1.4.3.5). Catalysed by pyridoxamine 5'-phosphate oxidase: pdxH (LOKO_01920).

Pyrimidine ribonucleotide biosynthesis, UMP => UDP/UTP,CDP/CTP (module M00052, complete in this genome):
1) UMP <=> UDP. ATP + UMP <=> ADP + UDP (R00158, EC 2.7.4.22). Catalysed by uridylate kinase: pyrH (LOKO_02979).
2) UDP <=> UTP. ATP + UDP <=> ADP + UTP (R00156, EC 2.7.4.6). Catalysed by nucleoside-diphosphate kinase: ndk (LOKO_00238).
3) UTP => CTP. ATP + UTP + Ammonia <=> ADP + Orthophosphate + CTP (R00571, EC 6.3.4.2). Catalysed by CTP synthase: pyrG (LOKO_02924). Alternatively: ATP + UTP + L-Glutamine + H2O <=> ADP + Orthophosphate + CTP + L-Glutamate (R00573, EC 6.3.4.2). Catalysed by CTP synthase: pyrG.
4) CTP <=> CDP. ATP + CDP <=> ADP + CTP (R00570, EC 2.7.4.6). Catalysed by nucleoside-diphosphate kinase: ndk.

Pantothenate biosynthesis, valine/L-aspartate => pantothenate (module M00119, complete in this genome):
1) L-Valine <=> 3-Methyl-2-oxobutanoic acid. L-Valine + 2-Oxoglutarate <=> 3-Methyl-2-oxobutanoic acid + L-Glutamate (R01214, EC 2.6.1.42). Catalysed by branched-chain amino acid aminotransferase: ilvE_1 (LOKO_01974), ilvE_3 (LOKO_03060).
2) 3-Methyl-2-oxobutanoic acid => 2-Dehydropantoate. 5,10-Methylenetetrahydrofolate + 3-Methyl-2-oxobutanoic acid + H2O <=> Tetrahydrofolate + 2-Dehydropantoate (R01226, EC 2.1.2.11). Catalysed by 3-methyl-2-oxobutanoate hydroxymethyltransferase: panB (LOKO_03410).
3) 2-Dehydropantoate => (R)-Pantoate. (R)-Pantoate + NADP+ <=> 2-Dehydropantoate + NADPH + H+ (R02472, EC 1.1.1.169). Catalysed by 2-dehydropantoate 2-reductase: panE_1 (LOKO_01357), panE_2 (LOKO_03090).
4) New starting compound: L-Aspartate => beta-Alanine. L-Aspartate <=> beta-Alanine + CO2 (R00489, EC 4.1.1.11). Catalysed by aspartate 1-decarboxylase: panD (LOKO_03412).
5) (R)-Pantoate + beta-Alanine => Pantothenate. ATP + (R)-Pantoate + beta-Alanine <=> AMP + Diphosphate + Pantothenate (R02473, EC 6.3.2.1). Catalysed by pantoate--beta-alanine ligase: panC (LOKO_03411).

Coenzyme A biosynthesis, pantothenate => CoA (module M00120, complete in this genome):
1) Pantothenate => D-4'-Phosphopantothenate. ATP + Pantothenate <=> ADP + D-4'-Phosphopantothenate (R03018, EC 2.7.1.33). Catalysed by type III pantothenate kinase: coaX (LOKO_00099).
2) D-4'-Phosphopantothenate => (R)-4'-Phosphopantothenoyl-L-cysteine. CTP + D-4'-Phosphopantothenate + L-Cysteine <=> CMP + Diphosphate + (R)-4'-Phosphopantothenoyl-L-cysteine (R04231, EC 6.3.2.5). Catalysed by phosphopantothenoylcysteine decarboxylase / phosphopantothenate---cysteine ligase: coaBC (LOKO_03007).
3) (R)-4'-Phosphopantothenoyl-L-cysteine => Pantetheine 4'-phosphate. (R)-4'-Phosphopantothenoyl-L-cysteine <=> Pantetheine 4'-phosphate + CO2 (R03269, EC 4.1.1.36). Catalysed by phosphopantothenoylcysteine decarboxylase / phosphopantothenate---cysteine ligase: coaBC.
4) Pantetheine 4'-phosphate => Dephospho-CoA. ATP + Pantetheine 4'-phosphate <=> Diphosphate + Dephospho-CoA (R03035, EC 2.7.7.3). Catalysed by pantetheine-phosphate adenylyltransferase: coaD (LOKO_03165).
5) Dephospho-CoA => CoA. ATP + Dephospho-CoA <=> ADP + CoA (R00130, EC 2.7.1.24). Catalysed by dephospho-CoA kinase: coaE (LOKO_01584).

Biotin biosynthesis, pimeloyl-ACP/CoA => biotin (module M00123, complete in this genome):
1) Pimeloyl-[acyl-carrier protein] => 8-Amino-7-oxononanoate. Pimeloyl-[acyl-carrier protein] + L-Alanine <=> 8-Amino-7-oxononanoate + Acyl-carrier protein + CO2 (R10124, EC 2.3.1.47). Catalysed by 8-amino-7-oxononanoate synthase: bioF (LOKO_01206).
2) New starting compound: Pimeloyl-CoA => 8-Amino-7-oxononanoate. Pimeloyl-CoA + L-Alanine <=> 8-Amino-7-oxononanoate + CoA + CO2 (R03210, EC 2.3.1.47). Catalysed by 8-amino-7-oxononanoate synthase: bioF.
3) 8-Amino-7-oxononanoate => 7,8-Diaminononanoate. S-Adenosyl-L-methionine + 8-Amino-7-oxononanoate <=> S-Adenosyl-4-methylthio-2-oxobutanoate + 7,8-Diaminononanoate (R03231, EC 2.6.1.62). Catalysed by adenosylmethionine---8-amino-7-oxononanoate aminotransferase: bioA_1 (LOKO_00518).
4) 7,8-Diaminononanoate => Dethiobiotin. ATP + 7,8-Diaminononanoate + CO2 <=> ADP + Orthophosphate + Dethiobiotin (R03182, EC 6.3.3.3). Catalysed by dethiobiotin synthetase: bioD1 (LOKO_00520).
5) Dethiobiotin => Biotin. Dethiobiotin + Sulfur donor + 2 S-Adenosyl-L-methionine + 2 e- + 2 H+ <=> Biotin + 2 L-Methionine + 2 5'-Deoxyadenosine (R01078, EC 2.8.1.6). Catalysed by biotin synthase: bioB (LOKO_01207).

Molybdenum cofactor biosynthesis, GTP => molybdenum cofactor (module M00880, complete in this genome):
1) GTP => (8S)-3',8-Cyclo-7,8-dihydroguanosine 5'-triphosphate. GTP + S-Adenosyl-L-methionine + Reduced acceptor <=> (8S)-3',8-Cyclo-7,8-dihydroguanosine 5'-triphosphate + 5'-Deoxyadenosine + L-Methionine + Acceptor (R09394, EC 4.1.99.22). Catalysed by GTP 3',8-cyclase: moaA_1 (LOKO_01741), moaA_2 (LOKO_02044).
2) (8S)-3',8-Cyclo-7,8-dihydroguanosine 5'-triphosphate => Precursor Z. (8S)-3',8-Cyclo-7,8-dihydroguanosine 5'-triphosphate + H2O <=> Precursor Z + Diphosphate (R11372, EC 4.6.1.17). Catalysed by cyclic pyranopterin monophosphate synthase: moaC (LOKO_02046).
3) Precursor Z => Molybdopterin. Precursor Z + 2 Thiocarboxy-[sulfur-carrier protein] <=> Molybdopterin + 2 Sulfur-carrier protein (R09395, EC 2.8.1.12). Catalysed by molybdopterin synthase catalytic subunit: moaE (LOKO_02045).
4) Molybdopterin => Adenylated molybdopterin. ATP + Molybdopterin <=> Diphosphate + Adenylated molybdopterin (R09726, EC 2.7.7.75). Catalysed by molybdopterin adenylyltransferase: moaB_1 (LOKO_01737), moaB_2 (LOKO_02102).
5) Adenylated molybdopterin => Molybdoenzyme molybdenum cofactor. Adenylated molybdopterin + Molybdate <=> Molybdoenzyme molybdenum cofactor + AMP + H2O (R09735, EC 2.10.1.1). Catalysed by molybdopterin molybdotransferase: moeA_1 (LOKO_01738), moeA_2 (LOKO_02047), moeA_3 (LOKO_02103).

Adenine ribonucleotide biosynthesis, IMP => ADP,ATP (module M00049, complete in this genome):
1) IMP => N6-(1,2-Dicarboxyethyl)-AMP. GTP + IMP + L-Aspartate <=> GDP + Orthophosphate + N6-(1,2-Dicarboxyethyl)-AMP (R01135, EC 6.3.4.4). Catalysed by adenylosuccinate synthase: purA (LOKO_00845).
2) N6-(1,2-Dicarboxyethyl)-AMP => AMP. N6-(1,2-Dicarboxyethyl)-AMP <=> Fumarate + AMP (R01083, EC 4.3.2.2). Catalysed by adenylosuccinate lyase: purB (LOKO_02686).
3) AMP => ADP. ATP + AMP <=> 2 ADP (R00127, EC 2.7.4.3). Catalysed by adenylate kinase: adk (LOKO_00645).
4) ADP => ATP. ATP + NDP <=> ADP + Nucleoside triphosphate (R00331, EC 2.7.4.6). Catalysed by nucleoside-diphosphate kinase: ndk.

Lipoic acid biosynthesis, plants and bacteria, octanoyl-ACP => dihydrolipoyl-E2/H (module M00881, complete in this genome):
1) Octanoyl-[acp] => [Lipoyl-carrier protein E2]-N6-octanoyl-L-lysine. Octanoyl-[acp] + Lipoyl-carrier protein E2 <=> [Lipoyl-carrier protein E2]-N6-octanoyl-L-lysine + Acyl-carrier protein (R12427, EC 2.3.1.181). Catalysed by lipoyl(octanoyl) transferase: lipB (LOKO_01263).
2) [Lipoyl-carrier protein E2]-N6-octanoyl-L-lysine => Enzyme N6-(dihydrolipoyl)lysine. [Lipoyl-carrier protein E2]-N6-octanoyl-L-lysine + [Fe-S] cluster scaffold protein carrying a [4Fe-4S]2+ cluster + 2 S-Adenosyl-L-methionine + 2 Reduced [2Fe-2S] ferredoxin + 8 H+ <=> Enzyme N6-(dihydrolipoyl)lysine + [Fe-S] cluster scaffold protein + 2 Hydrogen sulfide + 4 Fe2+ + 2 L-Methionine + 2 5'-Deoxyadenosine + 2 Oxidized [2Fe-2S] ferredoxin (R12423, EC 2.8.1.8). Catalysed by lipoyl synthase: lipA (LOKO_01264).
3) From the substrate of step 1: Octanoyl-[acp] => [Glycine cleavage system H]-N6-octanoyl-L-lysine. Octanoyl-[acp] + Glycine cleavage system H <=> [Glycine cleavage system H]-N6-octanoyl-L-lysine + Acyl-carrier protein (R12428, EC 2.3.1.181). Catalysed by lipoyl(octanoyl) transferase: lipB.
